Glycolysis / Gluconeogenesis in Saccharomyces cerevisiae
Subsystem of Lahtvee2016 - Automatically generated model for S. cerevisiae - osmo400_1 (BioModels MODEL1511100012), a genome-scale metabolic model of Saccharomyces cerevisiae. It holds 16 reactions.

- ATP + alpha-D-glucose → ADP + alpha-D-glucose 6-phosphate in the cytosol. Glucokinase GLK1 (EC 2.7.1.2), no gene assigned.
- alpha-D-glucose 6-phosphate ⇌ beta-D-fructofuranose 6-phosphate in the cytosol. Glucose-6-phosphate isomerase (EC 5.3.1.9), no gene assigned.
- ATP + beta-D-fructofuranose 6-phosphate → ADP + beta-D-fructofuranose 1,6-bisphosphate in the cytosol. Phosphofructokinase 1 (EC 2.7.1.11), no gene assigned.
- beta-D-fructofuranose 1,6-bisphosphate ⇌ D-glyceraldehyde 3-phosphate + glycerone phosphate in the cytosol. Fructose-bisphosphate aldolase (EC 4.1.2.13), no gene assigned.
- NAD(+) + D-glyceraldehyde 3-phosphate + phosphate ⇌ NADH + 3-phospho-D-glyceroyl phosphate in the cytosol. Glyceraldehyde-3-phosphate dehydrogenase 1 (EC 1.2.1.12), no gene assigned.
- ADP + 3-phospho-D-glyceroyl phosphate ⇌ ATP + 3-phospho-D-glycerate in the cytosol. Phosphoglycerate kinase (EC 2.7.2.3), no gene assigned.
- 3-phospho-D-glycerate ⇌ 2-phospho-D-glycerate in the cytosol. Phosphoglycerate mutase 1 (EC 5.4.2.1), no gene assigned.
- 2-phospho-D-glycerate ⇌ phosphoenolpyruvate + H2O in the cytosol. Enolase 1 (EC 4.2.1.11), no gene assigned.
- ADP + phosphoenolpyruvate ⇌ ATP + pyruvate in the cytosol. Pyruvate kinase 1 (EC 2.7.1.40), no gene assigned.
- glycerone phosphate ⇌ D-glyceraldehyde 3-phosphate in the cytosol. Triosephosphate isomerase (EC 5.3.1.1), no gene assigned.
- beta-D-glucose 6-phosphate ⇌ beta-D-fructofuranose 6-phosphate in the cytosol. Glucose-6-phosphate isomerase (EC 5.3.1.9), no gene assigned.
- alpha-D-glucose 6-phosphate ⇌ beta-D-glucose 6-phosphate in the cytosol. Glucose-6-phosphate isomerase (EC 5.3.1.9), no gene assigned.
- ATP + alpha-D-mannose → ADP + D-mannose 6-phosphate in the cytosol. Glucokinase GLK1 (EC 2.7.1.2), no gene assigned.
- ATP + D-fructose → ADP + beta-D-fructofuranose 6-phosphate in the cytosol. Hexokinase-1 (EC 2.7.1.1), no gene assigned.
- pyruvate + lipoamide → S-acetyldihydrolipoamide + CO2 in the mitochondria. Pyruvate dehydrogenase E1 component subunit alpha, mitochondrial (EC 1.2.4.1), no gene assigned.
- S-acetyldihydrolipoamide + CoA → acetyl-CoA + dihydrolipoamide in the mitochondria. Dihydrolipoyllysine-residue acetyltransferase component of pyruvate dehydrogenase complex, mitochondrial (EC 2.3.1.12), no gene assigned.